585528.6 (emmamglass/Gardnerella_Pangenome): Selenocompound metabolism
Organism: Gardnerella vaginalis ATCC 14018 = JCM 11026
5 reactions and 11 genes.
The model file names no subsystems; reactions are grouped by the subsystem or pathway that their identifiers have in BiGG, VMH, KEGG or MetaCyc, so a group may be only a fragment of its pathway.
Gene identifiers with a prefix, such as gvh:HMPREF9231_0819, appear to be sequence matches in KEGG and can belong to other species.

- Selenohomocysteine + 5-Methyltetrahydropteroyltri-L-glutamate ⇌ Selenomethionine + Tetrahydropteroyltri-L-glutamate in the cytosol. 5-methyltetrahydropteroyltri-L-glutamate:L-selenohomocysteine Se-methyltransferase (EC 2.1.1.13, 2.1.1.14), encoded by gvh:HMPREF9231_0819 or daa:AKL17_2636.
- 3 NADPH + Selenite + 4 H+ ⇌ 3 NADP + Selenide + 3 H2O in the cytosol. Hydrogen selenide:NADP+ oxidoreductase (EC 1.8.1.-, 1.8.1.9), encoded by gvg:HMPREF0421_20118 or tvo:TVG1183005 or tsm:ASU32_13775 or cmr:Cycma_1744.
- Selenocysteine + AH2 ⇌ L-Alanine + Selenide + A in the cytosol. CHLREDRAFT_179884 aminotransferase-like protein [SP:A8JGE3_CHLRE] (EC 4.4.1.16), encoded by rvi:RVIR1_05940 or cuj:CUL131002_1183c or gvg:HMPREF0421_20528.
- Methylselenic acid + 2 NADPH + 3 H+ ⇌ Methaneselenol + 2 H2O + 2 NADP in the cytosol. methaneselenol:NADP+ oxidoreductase (EC 1.8.1.9), encoded by gvg:HMPREF0421_20118 or tvo:TVG1183005 or tsm:ASU32_13775 or cmr:Cycma_1744.
- Selenate + ATP ⇌ PPi + Adenylylselenate in the cytosol. ATP:selenate adenylyltransferase (EC 2.7.7.4), encoded by rpe:RPE_1761 or azt:TSH58p_03810.